One subsystem of EMBL GEMs Bacillus timonensis MM10403188, a genome-scale metabolic model of Bacillus timonensis MM10403188: 14 reactions and 20 genes.
The model file names no subsystems; reactions are grouped by the subsystem or pathway that their identifiers have in BiGG, VMH, KEGG or MetaCyc, so a group may be only a fragment of its pathway.

1. Aspartate kinase, EC 2.7.2.4
   L-Aspartate + ATP ⇌ 4-Phospho-L-aspartate + ADP  (cytosol)
   Genes: WP_010282309.1 or WP_010678348.1

2. Aspartate-semialdehyde dehydrogenase, EC 1.2.1.11
   L-Aspartate 4-semialdehyde + NADP+ + Phosphate ⇌ 4-Phospho-L-aspartate + H+ + NADPH  (cytosol)
   Genes: WP_010282310.1

3. L-allo-threonine dehydrogenase, EC 1.1.1.381
   L-Allo-threonine + NADP+ ⇌ L-2-Amino-3-oxobutanoate + H+ + NADPH  (cytosol)
   Genes: WP_010284477.1 or WP_010676477.1

4. Homoserine dehydrogenase (NADPH), EC 1.1.1.3
   L-Homoserine + NADP+ ⇌ L-Aspartate 4-semialdehyde + H+ + NADPH  (cytosol)
   Genes: WP_026021752.1

5. Dihydrodipicolinate synthase
   L-Aspartate 4-semialdehyde + Pyruvate → 2,3-Dihydrodipicolinate + H+ + 2 H2O  (cytosol)
   Genes: WP_010280996.1 or WP_010282308.1

6. Dihydrodipicolinate reductase (NADPH), EC 1.3.1.26
   2,3-Dihydrodipicolinate + H+ + NADPH → NADP+ + 2,3,4,5-Tetrahydrodipicolinate  (cytosol)
   Genes: WP_010284145.1

7. Tetrahydrodipicolinate succinylase, EC 2.3.1.117
   H2O + Succinyl-CoA + 2,3,4,5-Tetrahydrodipicolinate → CoA + N-Succinyl-2-L-amino-6-oxoheptanedioate  (cytosol)
   Genes: WP_042341665.1

8. Succinyldiaminopimelate transaminase, EC 2.6.1.17
   2-Oxoglutarate + N-Succinyl-LL-2,6-diaminoheptanedioate ⇌ L-Glutamate + N-Succinyl-2-L-amino-6-oxoheptanedioate  (cytosol)
   Genes: WP_010283043.1

9. Homoserine kinase, EC 2.7.1.39
   ATP + L-Homoserine → ADP + H+ + O-Phospho-L-homoserine  (cytosol)
   Genes: WP_010676420.1

10. Threonine synthase, EC 4.2.3.1
   H2O + O-Phospho-L-homoserine → Phosphate + L-Threonine  (cytosol)
   Genes: WP_010676421.1

11. Succinyl-diaminopimelate desuccinylase, EC 3.5.1.18
   H2O + N-Succinyl-LL-2,6-diaminoheptanedioate → LL-2,6-Diaminoheptanedioate + Succinate  (cytosol)
   Genes: WP_010281119.1 or WP_010281426.1 or WP_010283623.1 or WP_010678473.1

12. Diaminopimelate epimerase, EC 5.1.1.7
   LL-2,6-Diaminoheptanedioate ⇌ Meso-2,6-Diaminoheptanedioate  (cytosol)
   Genes: WP_010284790.1

13. Diaminopimelate decarboxylase, EC 4.1.1.20
   Meso-2,6-Diaminoheptanedioate + H+ → CO2 + L-Lysine  (cytosol)
   Genes: WP_010284364.1

14. Lysine decarboxylase, EC 4.1.1.18
   H+ + L-Lysine → 1,5-Diaminopentane + CO2  (cytosol)
   Genes: WP_010285177.1

Genes: WP_010282310.1, WP_010282309.1, WP_010678348.1, WP_010284477.1, WP_010676477.1, WP_010284364.1, WP_010284790.1, WP_010284145.1, WP_010280996.1, WP_010282308.1, WP_026021752.1, WP_010676420.1, WP_010285177.1, WP_010281119.1, WP_010281426.1, WP_010283623.1, WP_010678473.1, WP_010283043.1, WP_042341665.1, WP_010676421.1

Subsystem: Threonine and Lysine Metabolism